# Cardiolipin Biosynthesis CL(20:5(5Z,8Z,11Z,14Z,17Z)/14:0/22:6(4Z,7Z,10Z,13Z,16Z,19Z)/22:6(4Z,7Z,10Z,13Z,16Z,19Z)) (SMP0673161)

Organism: Rattus norvegicus
Category: Metabolite Pathway / Metabolic

## Description
Cardiolipin (CL) is an important component of the inner mitochondrial membrane where it constitutes about 20% of the total lipid composition. It is essential for the optimal function of numerous enzymes that are involved in mitochondrial energy metabolism (Wikipedia). Cardiolipin biosynthesis occurs mainly in the mitochondria, but there also exists an alternative synthesis route for CDP-diacylglycerol that takes place in the endoplasmic reticulum. This second route may supplement this pathway. All membrane-localized enzymes are coloured dark green in the image. First, dihydroxyacetone phosphate (or glycerone phosphate) from glycolysis is used by the cytosolic enzyme glycerol-3-phosphate dehydrogenase [NAD(+)] to synthesize sn-glycerol 3-phosphate. Second, the mitochondrial outer membrane enzyme glycerol-3-phosphate acyltransferase esterifies an acyl-group to the sn-1 position of sn-glycerol 3-phosphate to form 1-acyl-sn-glycerol 3-phosphate (lysophosphatidic acid or LPA). Third, the enzyme 1-acyl-sn-glycerol-3-phosphate acyltransferase converts LPA into phosphatidic acid (PA or 1,2-diacyl-sn-glycerol 3-phosphate) by esterifying an acyl-group to the sn-2 position of the glycerol backbone. PA is then transferred to the inner mitochondrial membrane to continue cardiolipin synthesis. Fourth, magnesium-dependent phosphatidate cytidylyltransferase catalyzes the conversion of PA into CDP-diacylglycerol. Fifth, CDP-diacylglycerol--glycerol-3-phosphate 3-phosphatidyltransferase synthesizes phosphatidylglycerophosphate (PGP). Sixth, phosphatidylglycerophosphatase and protein-tyrosine phosphatase dephosphorylates PGP to form phosphatidylglycerol (PG). Last, cardiolipin synthase catalyzes the synthesis of cardiolipin by transferring a phosphatidyl group from a second CDP-diacylglycerol to PG. It requires a divalent metal cation cofactor.

## References
PMID 15057822, PMID 22673903, PMID 15489334, PMID 15632090